Aminoacyl-tRNA biosynthesis in Sanguibacteroides justesenii == Gabonibacter massiliensis (metagenomic species pangenome msp_0950c)
Subsystem of Gut microbiome atlas model msp_0950c, a genome-scale metabolic model of Sanguibacteroides justesenii == Gabonibacter massiliensis (metagenomic species pangenome msp_0950c). It holds 13 reactions.
The model file names no subsystems; reactions are grouped by the subsystem or pathway that their identifiers have in BiGG, VMH, KEGG or MetaCyc, so a group may be only a fragment of its pathway.

1. L-Tyrosine:tRNA(Tyr) ligase (AMP-forming) (rxn06280), EC 6.1.1.1
   ATP + H+ + L-Tyrosine + tRNA(Tyr) -> PPi + AMP + L-Tyrosyl-tRNA(Tyr)  (cytosol)

2. L-Alanine:tRNA(Ala) ligase (AMP-forming) (rxn06300), EC 6.1.1.7
   ATP + L-Alanine + H+ + tRNA(Ala) -> PPi + AMP + L-Alanyl-tRNA  (cytosol)

3. L-Arginine:tRNA(Arg) ligase (AMP-forming) (rxn06432), EC 6.1.1.19
   ATP + L-Arginine + H+ + tRNA(Arg) -> PPi + AMP + L-Arginyl-tRNA  (cytosol)

4. L-Asparagine:tRNA(Asn) ligase (AMP-forming) (rxn06434), EC 6.1.1.22
   ATP + H+ + L-Asparagine + tRNA(Asn) -> PPi + AMP + Asn-tRNA(Asn)  (cytosol)

5. L-Cysteine:tRNA(Cys) ligase (AMP-forming) (rxn06435), EC 6.1.1.16
   ATP + H+ + L-Cysteine + tRNA(Cys) -> PPi + AMP + L-Cysteinyl-tRNA(Cys)  (cytosol)

6. Glycine:tRNA(Gly) ligase (AMP-forming) (rxn06438), EC 6.1.1.14
   ATP + Glycine + H+ + tRNA(Gly) -> PPi + AMP + Glycyl-tRNA(Gly)  (cytosol)

7. L-Histidine:tRNA(His) ligase (AMP-forming) (rxn06439), EC 6.1.1.21
   ATP + H+ + L-Histidine + tRNA(His) -> PPi + AMP + L-Histidyl-tRNA(His)  (cytosol)

8. L-Isoleucine:tRNA(Ile) ligase (AMP-forming) (rxn06440), EC 6.1.1.5
   ATP + H+ + L-Isoleucine + tRNA(Ile) -> PPi + AMP + L-Isoleucyl-tRNA(Ile)  (cytosol)

9. L-Leucine:tRNA(Leu) ligase (AMP-forming) (rxn06441), EC 6.1.1.4
   ATP + H+ + L-Leucine + tRNA(Leu) -> PPi + AMP + L-Leucyl-tRNA  (cytosol)

10. L-Phenylalanine:tRNA(Ala) ligase (AMP-forming) (rxn06444), EC 6.1.1.20
   ATP + L-Phenylalanine + H+ + tRNA(Phe) -> PPi + AMP + L-Phenylalanyl-tRNA(Phe)  (cytosol)

11. L-Serine:tRNA(Ser) ligase (AMP-forming) (rxn06446), EC 6.1.1.11
   ATP + L-Serine + tRNA(Ser) -> PPi + AMP + L-Seryl-tRNA(Ser)  (cytosol)

12. L-Threonine:tRNA(Thr) ligase (AMP-forming) (rxn06447), EC 6.1.1.3
   ATP + L-Threonine + tRNA(Thr) -> PPi + AMP + L-Threonyl-tRNA(Thr)  (cytosol)

13. L-Valine:tRNAVal ligase (AMP-forming) (rxn06449), EC 6.1.1.9
   ATP + H+ + L-Valine + tRNA(Val) -> PPi + AMP + L-Valyl-tRNA(Val)  (cytosol)